Murein Biosynthesis in Kingella denitrificans ATCC 33394
Subsystem of EMBL GEMs Kingella denitrificans ATCC 33394, a genome-scale metabolic model of Kingella denitrificans ATCC 33394. It holds 12 reactions and 6 genes.
The model file names no subsystems; reactions are grouped by the subsystem or pathway that their identifiers have in BiGG, VMH, KEGG or MetaCyc, so a group may be only a fragment of its pathway.

- H2O + Two linked disacharide pentapeptide and tripeptide murein units (uncrosslinked, middle of chain) -> D-Alanine + Two linked disacharide tetrapeptide and tripeptide murein units (uncrosslinked, middle of chain) in the periplasm. Murein D,D-carboxypeptidase (murein5p3p) (periplasm) (EC 3.4.16.4), encoded by WP_040564128.1.
- H2O + Two linked disacharide tetrapeptide and tripeptide murein units (uncrosslinked, middle of chain) -> D-Alanine + Two linked disacharide tripeptide murein units (uncrosslinked, middle of chain) in the periplasm. Murein L,D-carboxypeptidase (murein4p3p) (periplasm) (EC 3.4.17.13), no gene assigned.
- 2 Undecaprenyl-diphospho-N-acetylmuramoyl-(N-acetylglucosamine)-L-ala-D-glu-meso-2,6-diaminopimeloyl-D-ala-D-ala [cytosol] -> 2 H+ [cytosol] + 2 Undecaprenyl diphosphate [cytosol] + Two linked disacharide pentapeptide murein units (uncrosslinked, middle of chain) [periplasm]. Murein polymerizing transglycosylase, encoded by I6I17_RS05080 or mtgA or (mtgA and murJ).
- Two linked disacharide pentapeptide murein units (uncrosslinked, middle of chain) -> D-Alanine + Two disacharide linked murein units, pentapeptide crosslinked tetrapeptide (A2pm->D-ala) (middle of chain) in the periplasm. Murein crosslinking transpeptidase 1A:(A2pm->D-ala) (periplasm), encoded by mtgA or mrdA or WP_050781257.1.
- H2O + Two disacharide linked murein units, pentapeptide crosslinked tetrapeptide (A2pm->D-ala) (middle of chain) -> D-Alanine + Two disacharide linked murein units, tetrapeptide corsslinked tetrapeptide (A2pm->D-ala) (middle of chain) in the periplasm. Murein D,D-carboxypeptidase (murein5px4p) (periplasm) (EC 3.4.16.4), encoded by WP_040564128.1.
- Two linked disacharide pentapeptide murein units (uncrosslinked, middle of chain) -> D-Alanyl-D-alanine + Two disacharide linked murein units, pentapeptide corsslinked tripeptide (A2pm->A2pm) (middle of chain) in the periplasm. Murein crosslinking transpeptidase 1B:(A2pm->A2pm) (periplasm), encoded by mtgA.
- H2O + Two linked disacharide pentapeptide murein units (uncrosslinked, middle of chain) -> D-Alanine + Two linked disacharide pentapeptide and tetrapeptide murein units (uncrosslinked, middle of chain) in the periplasm. Murein D,D-carboxypeptidase (murein5p5p) (periplasm) (EC 3.4.16.4), encoded by WP_040564128.1.
- H2O + Two linked disacharide pentapeptide and tetrapeptide murein units (uncrosslinked, middle of chain) -> D-Alanine + Two linked disacharide tetrapeptide murein units (uncrosslinked, middle of chain) in the periplasm. Murein D,D-carboxypeptidase (murein5p4p) (periplasm) (EC 3.4.16.4), encoded by WP_040564128.1.
- H2O + Two linked disacharide tetrapeptide murein units (uncrosslinked, middle of chain) -> D-Alanine + Two linked disacharide tetrapeptide and tripeptide murein units (uncrosslinked, middle of chain) in the periplasm. Murein L,D-carboxypeptidase (murein4p4p) (periplasm) (EC 3.4.17.13), no gene assigned.
- Undecaprenyl-diphospho-N-acetylmuramoyl-(N-acetylglucosamine)-L-ala-D-glu-meso-2,6-diaminopimeloyl-D-ala-D-ala [cytosol] + Two linked disacharide pentapeptide murein units (uncrosslinked, middle of chain) [periplasm] -> H+ [cytosol] + Undecaprenyl diphosphate [cytosol] + Three linked disacharide pentapeptide murein units (uncrosslinked, middle of chain) [periplasm]. Murein polymerizing transglycosylase 2 (three linked units), encoded by mtgA or (mtgA and murJ).
- Three linked disacharide pentapeptide murein units (uncrosslinked, middle of chain) -> 2 D-Alanine + Three disacharide linked murein units (pentapeptide crosslinked tetrapeptide (A2pm->D-ala) tetrapeptide corsslinked tetrapeptide (A2pm->D-ala)) (middle of chain) in the periplasm. Murein crosslinking transpeptidase 1A:(A2pm->D-ala) (periplasm), encoded by mtgA or mrdA or WP_050781257.1.
- H2O + Three disacharide linked murein units (pentapeptide crosslinked tetrapeptide (A2pm->D-ala) tetrapeptide corsslinked tetrapeptide (A2pm->D-ala)) (middle of chain) -> D-Alanine + Three disacharide linked murein units (tetrapeptide crosslinked tetrapeptide (A2pm->D-ala) & tetrapeptide corsslinked tetrapeptide (A2pm->D-ala)) (middle of chain) in the periplasm. Murein D,D-carboxypeptidase (murein5px4px4p) (periplasm) (EC 3.4.16.4), encoded by WP_040564128.1.

Genes: mtgA, mrdA, WP_050781257.1, WP_040564128.1, I6I17_RS05080, murJ